Cardiolipin Biosynthesis CL(16:0/16:1(9Z)/16:1(9Z)/22:5(4Z,7Z,10Z,13Z,16Z)) (SMP0068519, PW069532)

Organism: Mus musculus
Category: Metabolic

Description
Cardiolipin (CL) is an important component of the inner mitochondrial membrane where it constitutes about 20% of the total lipid composition. It is essential for the optimal function of numerous enzymes that are involved in mitochondrial energy metabolism (Wikipedia). Cardiolipin biosynthesis occurs mainly in the mitochondria, but there also exists an alternative synthesis route for CDP-diacylglycerol that takes place in the endoplasmic reticulum. This second route may supplement this pathway. All membrane-localized enzymes are coloured dark green in the image. First, dihydroxyacetone phosphate (or glycerone phosphate) from glycolysis is used by the cytosolic enzyme glycerol-3-phosphate dehydrogenase [NAD(+)] to synthesize sn-glycerol 3-phosphate. Second, the mitochondrial outer membrane enzyme glycerol-3-phosphate acyltransferase esterifies an acyl-group to the sn-1 position of sn-glycerol 3-phosphate to form 1-acyl-sn-glycerol 3-phosphate (lysophosphatidic acid or LPA). Third, the enzyme 1-acyl-sn-glycerol-3-phosphate acyltransferase converts LPA into phosphatidic acid (PA or 1,2-diacyl-sn-glycerol 3-phosphate) by esterifying an acyl-group to the sn-2 position of the glycerol backbone. PA is then transferred to the inner mitochondrial membrane to continue cardiolipin synthesis. Fourth, magnesium-dependent phosphatidate cytidylyltransferase catalyzes the conversion of PA into CDP-diacylglycerol. Fifth, CDP-diacylglycerol--glycerol-3-phosphate 3-phosphatidyltransferase synthesizes phosphatidylglycerophosphate (PGP). Sixth, phosphatidylglycerophosphatase and protein-tyrosine phosphatase dephosphorylates PGP to form phosphatidylglycerol (PG). Last, cardiolipin synthase catalyzes the synthesis of cardiolipin by transferring a phosphatidyl group from a second CDP-diacylglycerol to PG. It requires a divalent metal cation cofactor.

Reactions
1. NADH + Dihydroxyacetone phosphate + Hydrogen Ion => NAD + Glycerol 3-phosphate; catalyst: Glycerol-3-phosphate dehydrogenase [NAD(+)], cytoplasmic (Gpd1)
2. Palmityl-CoA + Glycerol 3-phosphate => Coenzyme A + LPA(16:0/0:0); catalyst: Glycerol-3-phosphate acyltransferase 1, mitochondrial (Gpam)
3. LPA(16:0/0:0) + Palmitoleyl-CoA => Coenzyme A + PA(16:0/16:1(9Z)); catalyst: 1-acyl-sn-glycerol-3-phosphate acyltransferase epsilon (Agpat5)
4. Transport: PA(16:0/16:1(9Z)) [Mitochondrial Outer Membrane] => PA(16:0/16:1(9Z)) [Mitochondrial Inner Membrane]
5. Cytidine triphosphate + PA(16:0/16:1(9Z)) => CDP-DG(16:0/16:1(9Z)) + Pyrophosphate; catalyst: Phosphatidate cytidylyltransferase 2 (Cds2); EC 2.7.7.41
6. CDP-DG(16:0/16:1(9Z)) + Glycerol 3-phosphate => PGP(16:0/16:1(9Z)) + Cytidine monophosphate; catalyst: CDP-diacylglycerol--glycerol-3-phosphate 3-phosphatidyltransferase, mitochondrial (Pgs1); EC 2.7.8.5
7. PGP(16:0/16:1(9Z)) + Water => PG(16:0/16:1(9Z)) + Phosphate; catalyst: Phosphatidylglycerophosphatase and protein-tyrosine phosphatase 1 (Ptpmt1)
8. PG(16:0/16:1(9Z)) + CDP-DG(16:1(9Z)/22:5(4Z,7Z,10Z,13Z,16Z)) => Cytidine monophosphate + CL(16:0/16:1(9Z)/16:1(9Z)/22:5(4Z,7Z,10Z,13Z,16Z)); catalyst: Cardiolipin synthase (CMP-forming) (Crls1)

Linked pathways
Glycolysis via Dihydroxyacetone phosphate

Proteins
Glycerol-3-phosphate acyltransferase 1, mitochondrial (Gpam, Q61586); Phosphatidylglycerophosphatase and protein-tyrosine phosphatase 1 (Ptpmt1, Q66GT5); CDP-diacylglycerol--glycerol-3-phosphate 3-phosphatidyltransferase, mitochondrial (Pgs1, Q8BHF7); Phosphatidate cytidylyltransferase 2 (Cds2, Q99L43); 1-acyl-sn-glycerol-3-phosphate acyltransferase epsilon (Agpat5, Q9D1E8); Cardiolipin synthase (CMP-forming) (Crls1, Q80ZM8); Glycerol-3-phosphate dehydrogenase [NAD(+)], cytoplasmic (Gpd1, P13707)

Metabolites
CDP-DG(16:0/16:1(9Z)); CDP-DG(16:1(9Z)/22:5(4Z,7Z,10Z,13Z,16Z)); CL(16:0/16:1(9Z)/16:1(9Z)/22:5(4Z,7Z,10Z,13Z,16Z)); Coenzyme A; Cytidine monophosphate; Cytidine triphosphate; Dihydroxyacetone phosphate; Glycerol 3-phosphate; Hydrogen Ion; LPA(16:0/0:0); NAD; NADH; PA(16:0/16:1(9Z)); PG(16:0/16:1(9Z)); PGP(16:0/16:1(9Z)); Palmitoleyl-CoA; Palmityl-CoA; Phosphate; Pyrophosphate; Water